iFX1172 (FengxuSysbio/eciFX1172): Nucleotides
Organism: an organism or community that the file does not name
4 reactions and 1 gene.
The model file names no subsystems; reactions are grouped by the subsystem or pathway that their identifiers have in BiGG, VMH, KEGG or MetaCyc, so a group may be only a fragment of its pathway.

- H2O + UMP -> Phosphate + Uridine in the extracellular. 5'-nucleotidase (UMP) (EC 3.1.3.5), encoded by GA0070618_2387. Included by getModelFromHomology
- CMP + H2O -> Cytidine + Phosphate in the extracellular. 5'-nucleotidase (CMP) (EC 3.1.3.5), encoded by GA0070618_2387. Included by getModelFromHomology
- AMP + H2O -> Adenosine + Phosphate in the extracellular. 5'-nucleotidase (AMP) (EC 3.1.3.5), encoded by GA0070618_2387. Included by getModelFromHomology
- GMP + H2O -> Guanosine + Phosphate in the extracellular. 5'-nucleotidase (GMP) (EC 3.1.3.5), encoded by GA0070618_2387. Included by getModelFromHomology